One subsystem of 698952.3 (emmamglass/bacterialvaginosis_interactions), a genome-scale metabolic model of Gardnerella vaginalis 0288E: 7 reactions and 6 genes.
The model file names no subsystems; reactions are grouped by the subsystem or pathway that their identifiers have in BiGG, VMH, KEGG or MetaCyc, so a group may be only a fragment of its pathway.
Gene identifiers with a prefix, such as gvg:HMPREF0421_20811, appear to be sequence matches in KEGG and can belong to other species.

reaction | equation | compartment | EC | gene rule | PMID
CTP:phosphatidate cytidyltransferase | CTP + 1,2-diacyl-sn-glycerol 3-phosphate <=> PPi + CDP-diacylglycerol | cytosol | 2.7.7.41 | gvg:HMPREF0421_20811 | -
Cdp-Diacylglycerol:Phosphatidylglycerol 3-Phosphatidyltransferase | CDP-diacylglycerol + Phosphatidylglycerol <=> Cardiolipin + CMP + H+ | cytosol | 2.7.8.- | gvg:HMPREF0421_20814 | -
CDPdiacylglycerol:sn-glycerol-3-phosphate 3-phosphatidyltransferase | Glycerol-3-phosphate + CDP-diacylglycerol <=> Phosphatidylglycerophosphate + CMP + H+ | cytosol | 2.7.8.5 | gvg:HMPREF0421_20860 or gvg:HMPREF0421_20870 | -
1.1.1.8-RXN | NAD + Glycerol-3-phosphate <=> NADH + H+ + Glycerone-phosphate | cytosol | 1.1.1.8, 1.1.1.94 | gvh:HMPREF9231_1244 | -
Glycerol-3-Phosphate Dehydrogenase (Nad(P)+)-(Nadp) | NADP + Glycerol-3-phosphate <=> NADPH + H+ + Glycerone-phosphate | cytosol | 1.1.1.94 | gvh:HMPREF9231_1244 | -
Phsophatidyl-L-serine carboxy-lyase | ps_BS + H+ <=> Phosphatidylethanolamine + CO2 | cytosol | 4.1.1.65 | tts:Ththe16_1193 | -
CTP:sn-glycerol-3-phosphate cytidylyltransferase | CTP + Glycerol-3-phosphate <=> CDPglycerol + PPi | cytosol | 2.7.7.39 | - | -

Genes: gvg:HMPREF0421_20814, gvg:HMPREF0421_20811, gvh:HMPREF9231_1244, gvg:HMPREF0421_20860, gvg:HMPREF0421_20870, tts:Ththe16_1193

Subsystem: Glycerophospholipid metabolism